Oscillatoria-nigro-viridis (paromita98/RECONSTRUCTION-OF-GENOME-SCALE-METABOLIC-MODEL): erythritol biosynthesis I
Organism: an organism or community that the file does not name
4 reactions and 1 gene.

- NADP + Ethanol <=> H+ + NADPH + Acetaldehyde in the cytosol. Ethanol:NADP+ oxidoreductase (EC 1.1.1.2), encoded by NC_019729_1_1984185_1985189.
- NADP + Glycerol <=> H+ + NADPH + D-Glyceraldehyde in the cytosol. Glycerol:NADP+ oxidoreductase (EC 1.1.1.2), encoded by NC_019729_1_1984185_1985189.
- NADP + Tryptophol <=> H+ + NADPH + Indoleacetaldehyde in the cytosol. indole-3-ethanol:NADP+ oxidoreductase (EC 1.1.1.2), encoded by NC_019729_1_1984185_1985189.
- NADP + 6-Hydroxyhexanoate <=> H+ + NADPH + 6-Oxohexanoate in the cytosol. 6-Hydroxyhexanoate:NADP+ oxidoreductase (EC 1.1.1.2), encoded by NC_019729_1_1984185_1985189.